Reactions with no subsystem in Desulfolucanica intricata (part 2 of 2)
Subsystem of 1285191.0 (lanl/friendlyNets), a genome-scale metabolic model of Desulfolucanica intricata. It holds 181 reactions and 171 genes.

- 1,6-anhydrous-N-Acetylmuramyl-tripeptide + H2O ⇌ 1,6-anhydrous-N-Acetylmuramate + L-alanine-D-glutamate-meso-2,6-diaminoheptanedioate in the cytosol. anhydrous-N-Acetylmuramyl-tripeptide amidase, encoded by WP_066639162.1 or WP_066633028.1 or WP_066633976.1 or WP_066638023.1.
- 1,6-anhydrous-N-Acetylmuramyl-tetrapeptide + H2O ⇌ L-alanine-D-glutamate-meso-2,6-diaminoheptanedioate-D-alanine + 1,6-anhydrous-N-Acetylmuramate in the cytosol. anhydrous-N-Acetylmuramyl-tetrapeptide amidase, encoded by WP_066639162.1 or WP_066633028.1 or WP_066633976.1 or WP_066638023.1.
- N-Acetyl-D-glucosamine(anhydrous)N-Acetylmuramyl-tetrapeptide + H2O ⇌ L-alanine-D-glutamate-meso-2,6-diaminoheptanedioate-D-alanine + N-Acetyl-D-glucosamine(anhydrous)N-Acetylmuramic acid in the cytosol. N-Acetyl-D-glucosamine(anhydrous)N-Acetylmuramyl-tetrapeptide amidase, encoded by WP_066639162.1 or WP_066633028.1 or WP_066633976.1 or WP_066638023.1.
- ATP + CoA + hexadecenoate → Hexadecenoyl-CoA + PPi + AMP in the cytosol. fatty-acid--CoA ligase (hexadecenoate), peroxisomal, encoded by WP_066637691.1.
- Octadecenoyl-ACP + 1-octadec-11-enoyl-sn-glycerol 3-phosphate + H+ → 1,2-dioctadec-11-enoyl-sn-glycerol 3-phosphate + ACP in the cytosol. 1-octadec-7-enoyl-sn-glycerol 3-phosphate O-acyltransferase (n-C18:1) (EC 2.3.1.51), encoded by WP_066633445.1.
- CTP + 1,2-dioctadec-11-enoyl-sn-glycerol 3-phosphate → PPi + H+ + CDP-1,2-dioctadec-11-enoylglycerol in the cytosol. CDP-diacylglycerol synthetase (n-C18:1) (EC 2.7.7.41), encoded by WP_066635266.1.
- CDP-1,2-dioctadec-11-enoylglycerol + Glycerol-3-phosphate ⇌ Phosphatidylglycerophosphate dioctadec-11-enoyl + CMP in the cytosol. Phosphatidylglycerol synthase (n-C18:1) (EC 2.7.8.5), encoded by WP_066635403.1.
- L-Serine + CDP-1,2-dioctadec-11-enoylglycerol → phosphatidylserine dioctadec-11-enoyl + CMP + 2 H+ in the cytosol. Phosphatidylserine syntase (n-C18:1) (EC 2.7.8.8), encoded by WP_066636699.1.
- 2 H+ + phosphatidylserine dioctadec-11-enoyl → phosphatidylethanolamine dioctadec-11-enoyl + CO2 in the cytosol. Phosphatidylserine decarboxylase (n-C18:1) (EC 4.1.1.65), encoded by WP_066636702.1.
- 13-methyl-3-hydroxy-tetra-decanoyl-ACP ⇌ 13-methyl-trans-tetra-dec-2-enoyl-ACP + H2O in the cytosol. 13-methyl-3-hydroxy-tetra-decanoyl-ACP hydro-lyase (EC 4.2.1.0), encoded by WP_066633873.1.
- 1,2-dianteisoheptadecanoyl-sn-glycerol 3-phosphate + CTP → PPi + H+ + CDP-1,2-dianteisoheptadecanoylglycerol in the cytosol. anteisoheptadecanoyl-phosphatidate cytidylyltransferase (EC 2.7.7.41), encoded by WP_066635266.1.
- CDP-1,2-dianteisoheptadecanoylglycerol + L-Serine → Dianteisoheptadecanoylphosphatidylserine + CMP + 2 H+ in the cytosol. anteisoheptadecanoyl-CDPdiacylglycerol-serine O-phosphatidyltransferase (EC 2.7.8.8), encoded by WP_066636699.1.
- 2 H+ + Dianteisoheptadecanoylphosphatidylserine → Dianteisoheptadecanoylphosphatidylethanolamine + CO2 in the cytosol. anteisoheptadecanoyl-phosphatidylserine decarboxylase (EC 4.1.1.65), encoded by WP_066636702.1.
- Glycerol-3-phosphate + CDP-1,2-dianteisoheptadecanoylglycerol ⇌ Dianteisoheptadecanoylphosphatidylglycerophosphate + CMP in the cytosol. anteisoheptadecanoyl-CDPdiacylglycerol:sn-glycerol-3-phosphate 3-phosphatidyltransferase (EC 2.7.8.5), encoded by WP_066635403.1.
- R-3-Hydroxyoctadecanoyl-acyl-carrierprotein- ⇌ trans-octadec-2-enoyl-[acyl-carrier protein] + H2O in the cytosol. 3-hydroxyacyl-[acyl-carrier-protein] dehydratase (n-C18:0) (EC 4.2.1.61), encoded by WP_066633873.1.
- hexadecanoyl-acp + Malonyl-acyl-carrierprotein- → CO2 + ACP + 3-Oxooctodecanoyl-ACP in the cytosol. 3-Oxooctodecanoyl-ACP:malonyl-[acyl-carrier-protein] C-acyltransferase (decarboxylating) (EC 2.3.1.0), encoded by WP_066639351.1.
- 3-Oxooctodecanoyl-ACP + NADPH + H+ ⇌ 3-Hydroxyoctodecanoyl-ACP + NADP in the cytosol. 3-Hydroxyoctodecanoyl-ACP:NADP+ oxidoreductase (EC 1.1.1.0), encoded by WP_066639346.1.
- 3-Hydroxyoctodecanoyl-ACP ⇌ trans-Octodec-2-enoyl-ACP + H2O in the cytosol. trans-Octodec-2-enoyl-ACP hydro-lyase (EC 4.2.1.0), encoded by WP_066633873.1.
- Isopentadecanoyllipoteichoic acid (n=24), linked, unsubstituted + 24 UDP-N-acetylglucosamine ⇌ Isopentadecanoyllipoteichoic acid (n=24), linked, N-acetyl-D-glucosamine + 24 UDP in the cytosol. isopentadecanoyl-lipoteichoic acid synthesis (n=24), linked, N-acetylglucosamine substituted (EC 2.7.8.-), encoded by WP_114638016.1.
- 9-methyl-3-hydroxy-decanoyl-ACP ⇌ 9-methyl-trans-dec-2-enoyl-ACP + H2O in the cytosol. 9-methyl-3-hydroxy-decanoyl-ACP hydro-lyase (EC 4.2.1.0), encoded by WP_066633873.1.
- fa1 + ATP + CoA → fa1coa + PPi + AMP in the cytosol. FACOAL140(ISO) (EC 6.2.1.3), encoded by WP_066637691.1.
- 1,2-dihexadecanoyl-sn-glycerol 3-phosphate + CTP → PPi + H+ + CDP-1,2-dihexadecanoylglycerol in the cytosol. CDP-diacylglycerol synthetase (n-C16:0) (EC 2.7.7.41), encoded by WP_066635266.1.
- CDP-1,2-dihexadecanoylglycerol + Glycerol-3-phosphate ⇌ Phosphatidylglycerophosphate dihexadecanoyl + CMP in the cytosol. Phosphatidylglycerol synthase (n-C16:0) (EC 2.7.8.5), encoded by WP_066635403.1.
- L-Serine + CDP-1,2-dihexadecanoylglycerol → CMP + 2 H+ + phosphatidylserine dihexadecanoyl in the cytosol. Phosphatidylserine syntase (n-C16:0) (EC 2.7.8.8), encoded by WP_066636699.1.
- phosphatidylserine dihexadecanoyl + 2 H+ → phosphatidylethanolamine dihexadecanoyl + CO2 in the cytosol. Phosphatidylserine decarboxylase (n-C16:0) (EC 4.1.1.65), encoded by WP_066636702.1.
- Isopentenyldiphosphate + pendp → PPi + H+ + all-trans-Hexaprenyl diphosphate in the cytosol. PPTT (EC 2.5.1.-, 2.5.1.33), encoded by WP_066636333.1.
- Isopentenyldiphosphate + all-trans-Hexaprenyl diphosphate → all-trans-Heptaprenyl diphosphate + PPi + H+ in the cytosol. trans-hexaprenyltranstransferase (EC 2.5.1.-, 2.5.1.30), encoded by WP_066636333.1.
- Isopentenyldiphosphate + all-trans-Heptaprenyl diphosphate → Farnesylfarnesylgeraniol + PPi + H+ in the cytosol. rxn12008 (EC 2.5.1.-), no gene assigned.
- fa11 + ATP + CoA → fa11coa + PPi + AMP in the cytosol. FACOAL170(ISO) (EC 6.2.1.3), encoded by WP_066637691.1.
- D-glucose-6-phosphate ⇌ D-fructose-6-phosphate in the cytosol. D-glucose-6-phosphate aldose-ketose-isomerase (EC 5.3.1.9), encoded by WP_066633419.1.
- fa3 + ATP + CoA → fa3coa + PPi + AMP in the cytosol. FACOAL150(ISO) (EC 6.2.1.3), encoded by WP_066637691.1.
- 1,2-diisopentadecanoyl-sn-glycerol 3-phosphate + CTP → PPi + H+ + CDP-1,2-diisopentadecanoylglycerol in the cytosol. isopentadecanoyl-phosphatidate cytidylyltransferase (EC 2.7.7.41), encoded by WP_066635266.1.
- Glycerol-3-phosphate + CDP-1,2-diisopentadecanoylglycerol ⇌ Diisopentadecanoylphosphatidylglycerophosphate + CMP in the cytosol. isopentadecanoyl-CDPdiacylglycerol:sn-glycerol-3-phosphate 3-phosphatidyltransferase (EC 2.7.8.5), encoded by WP_066635403.1.
- L-Serine + CDP-1,2-diisopentadecanoylglycerol → CMP + 2 H+ + Diisopentadecanoylphosphatidylserine in the cytosol. isopentadecanoyl-CDPdiacylglycerol-serine O-phosphatidyltransferase (EC 2.7.8.8), encoded by WP_066636699.1.
- Diisopentadecanoylphosphatidylserine + 2 H+ → Diisopentadecanoylphosphatidylethanolamine + CO2 in the cytosol. isopentadecanoyl-phosphatidylserine decarboxylase (EC 4.1.1.65), encoded by WP_066636702.1.
- Dihydrolipoamide + NAD ⇌ Lipoamide + NADH + H+ in the cytosol. Dihydrolipoamide:NAD+ oxidoreductase (EC 1.8.1.4), encoded by WP_066636850.1 or WP_082789117.1.
- Isohexadecanoyllipoteichoic acid (n=24), linked, unsubstituted + 24 UDP-N-acetylglucosamine ⇌ Isohexadecanoyllipoteichoic acid (n=24), linked, N-acetyl-D-glucosamine + 24 UDP in the cytosol. isohexadecanoyl-lipoteichoic acid synthesis (n=24), linked, N-acetylglucosamine substituted (EC 2.7.8.-), encoded by WP_114638016.1.
- three disacharide linked murein units (tetrapeptide crosslinked tetrapeptide (A2pm->D-ala) & tetrapeptide corsslinked tetrapeptide (A2pm->D-ala)) (middle of chain) + H2O ⇌ three disacharide linked murein units (tetrapeptide crosslinked tetrapeptide (A2pm->D-ala), one uncrosslinked tetrapaptide) (middle of chain) in the cytosol. murein D,D-endopeptidase (murein4px4px4p) (periplasm), encoded by WP_066639645.1 or WP_066634694.1 or WP_066637491.1 or WP_066635311.1.
- Palmitoyl-ACP + 2 H+ + Glycerol-3-phosphate → 1-hexadecanoyl-sn-glycerol 3-phosphate + ACP in the cytosol. glycerol-3-phosphate acyltransferase (C16:0) (EC 2.3.1.15), encoded by WP_066639349.1.
- ATP + NH3 + Undecaprenyl-diphospho-N-acetylmuramoyl--N-acetylglucosamine-L-ala-D-glu-meso-2-6-diaminopimeloyl-D-ala-D-ala → Undecaprenyl-diphospho-N-acetylmuramoyl-(N-acetylglucosamine)-L-alanyl-D-glutaminyl-meso-2,6-diaminopimeloyl-D-alanyl-D-alanine + ADP + Phosphate + H+ in the cytosol. Undecaprenyl-diphospho-N-acetylmuramoyl-(N-acetylglucosamine)- (EC 6.3.1.2), encoded by WP_066638289.1 or WP_082789050.1.
- Glycogen + Phosphate ⇌ glycogen(n-1) + Glucose-1-phosphate in the cytosol. 1,4-alpha-glucan-branching enzyme, encoded by WP_066639706.1 or WP_066637850.1.
- Maltopentaose + Phosphate ⇌ Glucose-1-phosphate + Maltotetraose in the cytosol. Maltodextrin phosphorylase (maltopentaose), encoded by WP_066639706.1 or WP_066637850.1.
- Maltohexaose + Phosphate ⇌ Glucose-1-phosphate + Maltopentaose in the cytosol. Maltodextrin phosphorylase (maltohexaose), encoded by WP_066639706.1 or WP_066637850.1.
- (R)-3-hydroxy-cis-myristol-7-eoyl-[acyl-carrier protein] ⇌ trans-3-cis-7-myristoleoyl-[acyl-carrier protein] + H2O in the cytosol. 3-hydroxyacyl-[acyl-carrier-protein] dehydratase (n-C14:1) (EC 4.2.1.61), encoded by WP_066633873.1.
- Myristoyllipoteichoic acid (n=24), linked, unsubstituted + 24 UDP-N-acetylglucosamine ⇌ Myristoyllipoteichoic acid (n=24), linked, N-acetyl-D-glucosamine + 24 UDP in the cytosol. myristoyl-lipoteichoic acid synthesis (n=24), linked, N-acetylglucosamine substituted (EC 2.7.8.-), encoded by WP_114638016.1.
- Protein dithiol + NADP ⇌ Protein disulfide + NADPH + H+ in the cytosol. protein-dithiol:NADP+ oxidoreductase (EC 1.8.1.8), encoded by WP_066634626.1 or WP_066636461.1.
- H2O + NAD + AIR ⇌ NADH + 2 Formate + 4 H+ + 4-Amino-5-phosphomethyl-2-methylpyrimidine in the cytosol. 4-amino-2-methyl-5-phosphomethylpyrimidine synthetase, encoded by WP_066638310.1 or WP_066637384.1 or WP_066637382.1.
- S-Adenosyl-L-methionine + 2 H+ + Cobalt-precorrin 2 ⇌ S-Adenosyl-homocysteine + Cobalt-precorrin 3 in the cytosol. Cobalt-precorrin-2 C(20)-methyltransferase (EC 2.1.1.151), encoded by WP_066635854.1.
- 1,2-diisoheptadecanoyl-sn-glycerol 3-phosphate + CTP → PPi + H+ + CDP-1,2-diisoheptadecanoylglycerol in the cytosol. isoheptadecanoyl-phosphatidate cytidylyltransferase (EC 2.7.7.41), encoded by WP_066635266.1.
- CDP-1,2-diisoheptadecanoylglycerol + L-Serine → Diisoheptadecanoylphosphatidylserine + CMP + 2 H+ in the cytosol. isoheptadecanoyl-CDPdiacylglycerol-serine O-phosphatidyltransferase (EC 2.7.8.8), encoded by WP_066636699.1.
- 2 H+ + Diisoheptadecanoylphosphatidylserine → Diisoheptadecanoylphosphatidylethanolamine + CO2 in the cytosol. isoheptadecanoyl-phosphatidylserine decarboxylase (EC 4.1.1.65), encoded by WP_066636702.1.
- Glycerol-3-phosphate + CDP-1,2-diisoheptadecanoylglycerol ⇌ Diisoheptadecanoylphosphatidylglycerophosphate + CMP in the cytosol. isoheptadecanoyl-CDPdiacylglycerol:sn-glycerol-3-phosphate 3-phosphatidyltransferase (EC 2.7.8.5), encoded by WP_066635403.1.
- Isotetradecanoyllipoteichoic acid (n=24), linked, unsubstituted + 24 UDP-N-acetylglucosamine ⇌ Isotetradecanoyllipoteichoic acid (n=24), linked, N-acetyl-D-glucosamine + 24 UDP in the cytosol. isotetradecanoyl-lipoteichoic acid synthesis (n=24), linked, N-acetylglucosamine substituted (EC 2.7.8.-), encoded by WP_114638016.1.
- octadecenoate + ATP + CoA → Octadecenoyl-CoA + PPi + AMP in the cytosol. fatty-acid--CoA ligase (octadecenoate), encoded by WP_066637691.1.
- H2O + TTP → PPi + 2 H+ + dTMP in the cytosol. Nucleoside triphosphate pyrophosphorylase (dttp) (EC 3.6.1.-), encoded by WP_066634310.1.
- 2-Oxobutyrate + 2-Hydroxyethyl-ThPP ⇌ TPP + 2-Aceto-2-hydroxybutanoate in the cytosol. (S)-2-Aceto-2-hydroxybutanoate pyruvate-lyase (carboxylating) (EC 2.2.1.6), encoded by (WP_066637975.1 or WP_066638292.1) and (WP_066633755.1 or WP_066637978.1 or WP_066637970.1).
- Reduced-Flavoproteins + 2 Cbi(II) + 2 ATP ⇌ Oxidized-Flavoproteins + 3 H+ + 2 Triphosphate + 2 Adenosyl cobinamide in the cytosol. rxn42230_c0 (EC 2.5.1.17), encoded by WP_066634243.1.
- AMP + Triphosphate ⇌ ADP + PPi in the cytosol. adenylate kinase (Inorganic triphosphate), encoded by WP_066639901.1.
- Corrinoid + Acetyl-CoA + 2 H+ ⇌ Methylcorrinoid + CoA + CO in the cytosol. acetyl-CoA:corrinoid protein O-acetyltransferase (EC 2.3.1.169), encoded by WP_066635917.1 or WP_066638214.1.
- 5-Hydroxyisourate + H2O → CO2 + H+ + (R)-Allantoin in the cytosol. rxn04132, no gene assigned.
- H2O + 5-Hydroxyisourate → Allantoin + CO2 + H+ in the cytosol. rxn04133, no gene assigned.
- Succinylbenzoyl-CoA → CoA + 1-4-Dihydroxy-2-naphthoate in the cytosol. O-Succinylbenzoyl-CoA 1,4-dihydroxy-2-naphthoate-lyase (EC 4.1.3.36), no gene assigned.
- 30 UDP-N-acetyl-D-galactosamine + H2O + 30 UDP-glucose → 30 UDP + 30 H+ + 30 UMP + tcam in the cytosol. TECA4S, no gene assigned.
- 1,2-Diacyl-sn-glycerol dioctadecanoyl + UDP-glucose → Monoglucosyl-1,2 distearoylglycerol + UDP in the cytosol. stearoyl-UDP-glucosyltransferase (monoglucosyl), no gene assigned.
- UDP-glucose + Monoglucosyl-1,2 distearoylglycerol → UDP + Diglucosyl-1,2 distearoylglycerol in the cytosol. stearoyl-UDP-glucosyltransferase (diglucosyl), no gene assigned.
- 24 CDPglycerol + Diglucosyl-1,2 distearoylglycerol → 24 CMP + 24 H+ + Stearoyllipoteichoic acid (n=24), linked, unsubstituted in the cytosol. stearoyl-lipoteichoic acid synthesis (n=24), linked, unsubstituted (EC 2.7.8.12), no gene assigned.
- Stearoyllipoteichoic acid (n=24), linked, unsubstituted + 24 UDP-N-acetylglucosamine ⇌ Stearoyllipoteichoic acid (n=24), linked, N-acetyl-D-glucosamine + 24 UDP in the cytosol. stearoyl-lipoteichoic acid synthesis (n=24), linked, N-acetylglucosamine substituted (EC 2.7.8.-), encoded by WP_114638016.1.
- 24 UDP-glucose + Stearoyllipoteichoic acid (n=24), linked, unsubstituted → 24 UDP + Stearoyllipoteichoic acid (n=24), linked, glucose substituted in the cytosol. stearoyl-lipoteichoic acid synthesis (n=24), linked, glucose substituted (EC 2.4.1.52), no gene assigned.
- ATP + 1,2-Diacyl-sn-glycerol dioctadecanoyl → ADP + 1,2-dioctadecanoyl-sn-glycerol 3-phosphate in the cytosol. diacylglycerol kinase (n-C18:0) (EC 2.7.1.107), no gene assigned.
- 1,2-dioctadecanoyl-sn-glycerol 3-phosphate + CTP → CDP-1,2-dioctadecanoylglycerol + PPi + H+ in the cytosol. CDP-diacylglycerol synthetase (n-C18:0) (EC 2.7.7.41), encoded by WP_066635266.1.
- L-Serine + CDP-1,2-dioctadecanoylglycerol → CMP + 2 H+ + phosphatidylserine dioctadecanoyl in the cytosol. Phosphatidylserine syntase (n-C18:0) (EC 2.7.8.8), encoded by WP_066636699.1.
- phosphatidylserine dioctadecanoyl + 2 H+ → phosphatidylethanolamine dioctadecanoyl + CO2 in the cytosol. Phosphatidylserine decarboxylase (n-C18:0) (EC 4.1.1.65), encoded by WP_066636702.1.
- Glycerol-3-phosphate + CDP-1,2-dioctadecanoylglycerol ⇌ Phosphatidylglycerophosphate dioctadecanoyl + CMP in the cytosol. Phosphatidylglycerol synthase (n-C18:0) (EC 2.7.8.5), encoded by WP_066635403.1.
- H2O + Phosphatidylglycerophosphate dioctadecanoyl → Phosphate + H+ + Phosphatidylglycerol dioctadecanoyl in the cytosol. phosphatidylglycerol phosphate phosphatase (n-C18:0) (EC 3.1.3.27), no gene assigned.
- 2 Phosphatidylglycerol dioctadecanoyl → Glycerol + Stearoylcardiolipin (B. subtilis) in the cytosol. stearoyl-cardiolipin synthase, no gene assigned.
- H2O + Adenosine 3-5-bisphosphate → Phosphate + AMP in the cytosol. Adenosine 3',5'-bisphosphate 3'-phosphohydrolase (EC 3.1.3.7), no gene assigned.
- 45 CDPglycerol + N-Acetyl-beta-D-mannosaminyl-1,4-N-acetyl-D- glucosaminyldiphosphoundecaprenol → 45 CMP + 45 H+ + Prenol-45n teichoic acid in the cytosol. CDP-glycerol:poly(glycerophosphate) glycerophosphotransferase (EC 2.7.8.12), no gene assigned.
- Prenol-45n teichoic acid + 45 UDP-glucose → 45 UDP + Prenol-45n teichoic acid-glucose substituted in the cytosol. Poly(glycerol-phosphate) alpha-glucosyltransferase (EC 2.4.1.52), no gene assigned.
- 5-Amino-6--5-phosphoribitylaminouracil + 4--1-D-Ribitylamino-5-aminouracil → Phosphate + 2 6-7-Dimethyl-8--1-D-ribityllumazine in the cytosol. riboflavin synthase alpha chain, no gene assigned.
- NAD + Glycolaldehyde → NADH + Glycolate in the cytosol. GLYCOLALD-DEHYDROG-RXN, no gene assigned.
- Glycolate + Ubiquinone-8 ⇌ Glyoxalate + Ubiquinol-8 in the cytosol. Glycolate oxidase, encoded by WP_114638022.1.
- NH3 + Glyoxalate → Iminoglycine + H2O in the cytosol. RXN-13329, no gene assigned.
- Glycolate + Menaquinone 8 → Glyoxalate + Menaquinol 8 in the cytosol. Glycolate oxidase, encoded by WP_114638022.1.
- DMSO + Menaquinol 8 ⇌ Methyl sulfide + H2O + Menaquinone 8 in the cytosol. Dimethyl sulfoxide reductase (Menaquinol 8), encoded by WP_066637881.1.
- DMSO + 2-Demethylmenaquinol 8 ⇌ H2O + Methyl sulfide + 2-Demethylmenaquinone 8 in the cytosol. Dimethyl sulfoxide reductase (Demethylmenaquinol 8), encoded by WP_066637881.1.
- 2-Demethylmenaquinone 8 + NADH + H+ → 2-Demethylmenaquinol 8 + NAD in the cytosol. quinone reductase (EC 1.6.5.2, 1.6.5.3), encoded by WP_066637603.1 or WP_066636075.1.
- (CH3)3NO + H+ + 2-Demethylmenaquinol 8 ⇌ (CH3)3N + H2O + 2-Demethylmenaquinone 8 in the cytosol. Trimethylamine N-oxide reductase (demethylmenaquinol 8), encoded by WP_066637881.1.
- Glycolate + 2-Demethylmenaquinone 8 → Glyoxalate + 2-Demethylmenaquinol 8 in the cytosol. Glycolate oxidase, encoded by WP_114638022.1.
- Menaquinone 8 + NADH + H+ → Menaquinol 8 + NAD in the cytosol. NADH dehydrogenase (menaquinone-8 & 0 protons) (EC 1.6.5.3), encoded by WP_066637603.1 or WP_066636075.1.
- Phosphate + Deoxyuridine → Uracil + Ribose 1-phosphate in the cytosol. uridine phosphorylase, no gene assigned.
- NADP + Chlorophyll b → NADPH + O2 + 7(1)-Hydroxychlorophyll a in the cytosol. RXN-7678, no gene assigned.
- H2S2O3 + O-Acetyl-L-serine + trdrd → Acetate + Sulfite + H+ + L-Cysteine + trdox in the cytosol. O3-acetyl-L-serine:thiosulfate 2-amino-2-carboxyethyltransferase (reducing, L-cysteine-forming) (EC 2.5.1.47, 2.5.1.49), encoded by WP_082788859.1 or WP_066637018.1.
- Peptide-L-methionine + H2O + trdox ⇌ Peptide-L-methionine (R)-S-oxide + trdrd in the cytosol. peptide-methionine:thioredoxin-disulfide S-oxidoreductase (EC 1.8.4.12), encoded by WP_066633092.1.
- H2CO3 + Holo-[carboxylase] + ATP → Carboxybiotin-carboxyl-carrier protein + ADP + Phosphate + H+ in the cytosol. biotin-carboxyl-carrier-protein:carbon-dioxide ligase (ADP-forming) (EC 6.3.4.14), encoded by WP_066634362.1 and WP_066637580.1.
- Acetyl-CoA + Carboxybiotin-carboxyl-carrier protein → Malonyl-CoA + Holo-[carboxylase] in the cytosol. Acetyl-CoA:carbon-dioxide ligase (ADP-forming) (EC 6.4.1.2), encoded by (WP_066639876.1 or WP_066637042.1) and (WP_066637044.1 or WP_066639876.1).
- UTP + Pyruvate → UDP + Phosphoenolpyruvate + H+ in the cytosol. UTP:pyruvate 2-O-phosphotransferase (EC 2.7.1.40), encoded by WP_066637036.1.
- Reducedferredoxin + CO2 + Acetyl-CoA + H+ ⇌ Oxidizedferredoxin + CoA + Pyruvate in the cytosol. pyruvate ferredoxin oxidoreductase (EC 1.2.7.1), encoded by WP_066634218.1.
- Pyruvate + CTP → Phosphoenolpyruvate + H+ + CDP in the cytosol. CTP:pyruvate 2-O-phosphotransferase (EC 2.7.1.40), encoded by WP_066637036.1.
- H2O + ATP + CO2 + Pyruvate → ADP + Phosphate + Oxaloacetate + 2 H+ in the cytosol. pyruvate carboxylase, no gene assigned.
- Indolepyruvate + CoA + Oxidizedferredoxin ⇌ S-2-(Indol-3-yl)acetyl-CoA + CO2 + Reducedferredoxin in the cytosol. 3-(indol-3-yl)pyruvate:ferredoxin oxidoreductase (decarboxylating,CoA-indole-acetylating) (EC 1.2.7.8), encoded by WP_066634089.1 or WP_066634091.1.